blankName (QuantitativeBiology/ai-hackathon-humangem), a genome-scale metabolic model of Homo sapiens: subsystems with one or two reactions

Fatty acid desaturation (odd-chain)
1. MAR02288, EC 1.14.19.1
   H+ + heptadecanoyl-CoA + NADPH + O2 -> (10Z)-heptadecenoyl-CoA + 2 H2O + NADP+  (cytosol)
   Genes: SCD or SCD5
2. MAR02289, EC 1.14.19.1
   H+ + heptadecanoyl-CoA + NADPH + O2 -> 9-heptadecenoyl-CoA + 2 H2O + NADP+  (cytosol)
   Genes: SCD or SCD5

Beta oxidation of odd-chain fatty acids (peroxisomal)
1. MAR03056
   10 CoA + 10 FAD + 10 H2O + 10 NAD+ + tricosanoyl-CoA -> 10 acetyl-CoA + 10 FADH2 + 10 H+ + 10 NADH + propanoyl-CoA  (peroxisome)
   Evidence: PMID 16756494

Glyoxylate and dicarboxylate metabolism
1. hydrogen-peroxide:hydrogen-peroxide oxidoreductase, EC 1.11.1.6
   2 H2O2 -> 2 H2O + O2  (peroxisome)
   Genes: CAT or ABTB2
   Evidence: PMID 12054464, 1657986

Alkaloids biosynthesis
1. Ecgonine Isomerase, Endoplasmatic Reticulum
   ecgonine <-> Pseudoecgonine  (endoplasmic reticulum)
   Evidence: PMID 8572717
2. Pseudoecgonine Coenzyme A Transferase, Endoplasmatic Reticulum
   ATP + CoA + H+ + Pseudoecgonine -> AMP + PPi + Pseudoecgonyl Coenzyme A  (endoplasmic reticulum)
   Evidence: PMID 8572717

Vitamin C metabolism
1. D-Glucuronolactone:NAD+ Oxidoreductase, Mitochondrial, EC 1.5.1.12
   2 H2O + NAD+ + D-glucurono-6,3-lactone -> 3 H+ + NADH + D-glucarate  (mitochondria)
   Genes: ALDH2 or ALDH1B1 or ALDH4A1
   Evidence: PMID 3779687
2. MAR03265, EC 1.1.1.188
   monodehydroascorbate -> dehydroascorbic acid + H+  (cytosol)
   Evidence: PMID 11160563

Urea cycle
1. MAR02527
   4-aminobutanal <-> 1-pyrroline + H2O  (cytosol)
   Evidence: PMID 10047787, 7040832

Vitamin B2 metabolism
1. FAD Diphosphatase
   FAD + H2O -> AMP + 2 H+ + FMN  (extracellular)
   Genes: ENPP1
2. Ferroxidase
   4 Fe2+ + 4 H+ + O2 -> 4 Fe3+ + 2 H2O  (cytosol)
   Genes: HEPH
   Note: https://books.google.se/books/about/Advanced_Nutrition_and_Human_Metabolism.html?id=6CBrPX8oIX8C Sareen S. Gropper, Jack L. Smith, James L. Groff (2009) Advanced nutrition and human metabolism, Wadsworth cengage learning, 5th edition, page 472-476.

Triacylglycerol synthesis
1. Acyl-DHAP Reductase, EC 1.1.1.101
   acylglycerone-phosphate + H+ + NADPH -> NADP+ + Lysophosphatidic Acid  (peroxisome)
   Evidence: PMID 23026158, 15376627

Hippurate metabolism
1. Benzoyl Coenzyme A Formation
   ATP + CoA + benzoate -> AMP + PPi + Benzoyl Coenzyme A  (mitochondria)
   Evidence: PMID 20849615, 23342949
2. Hippurate (Benzoylglycinate) Formation
   glycine + Benzoyl Coenzyme A -> CoA + H+ + hippurate  (mitochondria)
   Evidence: PMID 20849615, 23342949

octane oxidation
1. MAR20017, EC 1.2.1.3, 1.2.1.48, 1.2.1.5
   H2O + NAD+ + octanal -> 2 H+ + NADH + octanoic acid  (cytosol)
   Genes: ALDH3B2 or ALDH3B2 or ALDH3B1 or ALDH3A2
2. MAR20061, EC 1.2.1.3, 1.2.1.48, 1.2.1.5
   H2O + NAD+ + octanal -> 2 H+ + NADH + octanoic acid  (endoplasmic reticulum)
   Genes: ALDH3A2

Toluene degradation
1. MAR20038, EC 1.2.1.7
   H2O + NADP+ + benzaldehyde -> benzoate + 2 H+ + NADPH  (cytosol)
   Genes: ALDH3B1
2. MAR20039, EC 1.2.1.28
   H2O + NAD+ + benzaldehyde -> benzoate + 2 H+ + NADH  (cytosol)
   Genes: ALDH3B1

Insect hormone biosynthesis
1. MAR20064, EC 1.2.1.94
   H2O + NAD+ + 2-trans,6-trans-farnesal -> 2 H+ + NADH + (2E,6E)-farnesoate  (endoplasmic reticulum)
   Genes: ALDH3A2
2. MAR20065, EC 1.2.1.94
   2-trans,6-trans-farnesal + H2O + NAD+ -> 2 H+ + NADH + (2E,6E)-farnesoate  (cytosol)
   Genes: ALDH3A2

Fatty acid degradation
1. MAR20068
   4-oxoretinol + NAD+ -> H+ + NADH + all-trans-4-oxoretinal  (cytosol)
   Genes: ADH1B

Pentose Phosphate Pathway
1. MAR20070, EC 3.1.3.11
   H2O + sedoheptulose-1,7-bisphosphate -> Pi + sedoheptulose-7-phosphate  (cytosol)
   Genes: FBP2 or FBP1
   Evidence: PMID 6998788
   Note: https://doi.org/10.1007/BF02702726